A KEGG organism pathway
Organism: Rhizobium sp. WYJ-E13 (Prokaryotes > Bacteria > Alphaproteobacteria > Rhizobium)
Derived from the reference map by orthology, which does not show that the pathway is active here.

Reactions
- Succinate + Quinone => Fumarate + Hydroquinone. Quinone + Succinate <=> Hydroquinone + Fumarate (R02164, EC 1.3.5.1). Catalysed by succinate dehydrogenase flavoprotein subunit: sdhA (KQ933_18325); succinate dehydrogenase iron-sulfur subunit: KQ933_18320; succinate dehydrogenase cytochrome b subunit: sdhC (KQ933_18335); succinate dehydrogenase membrane anchor subunit: sdhD (KQ933_18330).
- Ubiquinone + NADH + H+ => Ubiquinol + NAD+. Ubiquinone + NADH + H+ + 4 H+ <=> Ubiquinol + NAD+ + 4 H+ (R11945, EC 7.1.1.2). Catalysed by NADH-quinone oxidoreductase subunit A: KQ933_05155; NADH-quinone oxidoreductase subunit B: KQ933_05160; NADH-quinone oxidoreductase subunit C: KQ933_05165; NADH-quinone oxidoreductase subunit D: KQ933_05170; NADH-quinone oxidoreductase subunit E: KQ933_05180, KQ933_05190; NADH-quinone oxidoreductase subunit F: nuoF (KQ933_05185); NADH-quinone oxidoreductase subunit G: nuoG (KQ933_05195); NADH-quinone oxidoreductase subunit H: nuoH (KQ933_05200); NADH-quinone oxidoreductase subunit I: nuoI (KQ933_05205); NADH-quinone oxidoreductase subunit J: KQ933_05210; NADH-quinone oxidoreductase subunit K: nuoK (KQ933_05215); NADH-quinone oxidoreductase subunit L: nuoL (KQ933_05220); NADH-quinone oxidoreductase subunit M: KQ933_05225; NADH-quinone oxidoreductase subunit N: nuoN (KQ933_05230).

Other genes on the map
- KQ933_12170: NAD(P)/FAD-dependent oxidoreductase [K03885; EC 1.6.5.9]
- KQ933_22340: NAD(P)/FAD-dependent oxidoreductase [K03885; EC 1.6.5.9]
- KQ933_32080: FAD-dependent oxidoreductase [K03885; EC 1.6.5.9]
- petA (KQ933_13625): (GenBank) ubiquinol-cytochrome c reductase iron-sulfur subunit [K00411; EC 7.1.1.8]
- KQ933_13620: cytochrome b N-terminal domain-containing protein [K00412]
- KQ933_13615: cytochrome c1 [K00413]
- KQ933_02575: heme o synthase [K02257; EC 2.5.1.141]
- cyoD (KQ933_22045): (GenBank) cytochrome o ubiquinol oxidase subunit IV [K02300]
- cyoD (KQ933_27955): (GenBank) cytochrome o ubiquinol oxidase subunit IV [K02300]
- KQ933_23750: cytochrome C oxidase subunit IV family protein [K02277; EC 7.1.1.9]
- KQ933_02590: cytochrome c oxidase subunit 3 [K02276; EC 7.1.1.9]
- KQ933_23740: cytochrome c oxidase subunit 3 [K02276; EC 7.1.1.9]
- KQ933_23745: heme-copper oxidase subunit III family protein [K02276; EC 7.1.1.9]
- ctaD (KQ933_02570): (GenBank) cytochrome c oxidase subunit I [K02274; EC 7.1.1.9]
- ctaD (KQ933_23735): (GenBank) cytochrome c oxidase subunit I [K02274; EC 7.1.1.9]
- coxB (KQ933_02565): (GenBank) cytochrome c oxidase subunit II [K02275; EC 7.1.1.9]
- KQ933_23730: cytochrome c oxidase subunit II [K02275; EC 7.1.1.9]
- KQ933_02585: cytochrome c oxidase assembly protein [K02258]
- KQ933_04975: COX15/CtaA family protein [K02259; EC 1.17.99.9]
- ccoN (KQ933_28910): (GenBank) cytochrome-c oxidase, cbb3-type subunit I [K00404; EC 7.1.1.9]
- ccoO (KQ933_28905): (GenBank) cytochrome-c oxidase, cbb3-type subunit II [K00405]
- KQ933_28900: cbb3-type cytochrome c oxidase subunit 3 [K00407]
- ccoP (KQ933_28895): (GenBank) cytochrome-c oxidase, cbb3-type subunit III [K00406]
- cyoC (KQ933_27950): (GenBank) cytochrome o ubiquinol oxidase subunit III [K02299]
- cyoB (KQ933_22040): (GenBank) cytochrome o ubiquinol oxidase subunit I [K02298; EC 7.1.1.3]
- cyoB (KQ933_27945): (GenBank) cytochrome o ubiquinol oxidase subunit I [K02298; EC 7.1.1.3]
- cyoA (KQ933_22035): (GenBank) ubiquinol oxidase subunit II [K02297; EC 7.1.1.3]
- cyoA (KQ933_27940): (GenBank) ubiquinol oxidase subunit II [K02297; EC 7.1.1.3]
- KQ933_24390: cytochrome ubiquinol oxidase subunit I [K00425; EC 7.1.1.7]
- KQ933_31930: cytochrome ubiquinol oxidase subunit I [K00425; EC 7.1.1.7]
- cydB (KQ933_24385): (GenBank) cytochrome d ubiquinol oxidase subunit II [K00426; EC 7.1.1.7]
- cydB (KQ933_31925): (GenBank) cytochrome d ubiquinol oxidase subunit II [K00426; EC 7.1.1.7]
- cydX (KQ933_24380): (GenBank) cytochrome bd-I oxidase subunit CydX [K00424; EC 7.1.1.7]
- KQ933_20285: cytochrome c family protein [K08738]
- KQ933_23710: cytochrome c family protein [K08738]
- KQ933_26445: cytochrome c family protein [K08738]
- atpA (KQ933_18210): (GenBank) F0F1 ATP synthase subunit alpha [K02111; EC 7.1.2.2, 7.2.2.1]
- atpD (KQ933_18200): (GenBank) F0F1 ATP synthase subunit beta [K02112; EC 7.1.2.2, 7.2.2.1]
- KQ933_18205: F0F1 ATP synthase subunit gamma [K02115]
- KQ933_18215: F0F1 ATP synthase subunit delta [K02113]
- KQ933_18190: F0F1 ATP synthase subunit epsilon [K02114]
- KQ933_02195: F0F1 ATP synthase subunit A [K02108]
- KQ933_02205: F0F1 ATP synthase subunit B [K02109]
- KQ933_02210: F0F1 ATP synthase subunit B [K02109]
- KQ933_02200: F0F1 ATP synthase subunit C [K02110]
- ppa (KQ933_18420): (GenBank) inorganic diphosphatase [K01507; EC 3.6.1.1]
- KQ933_04700: RNA degradosome polyphosphate kinase [K00937; EC 2.7.4.1]
- ppk2 (KQ933_00710): (GenBank) polyphosphate kinase 2 [K22468; EC 2.7.4.34]
- ppk2 (KQ933_15310): (GenBank) polyphosphate kinase 2 [K22468; EC 2.7.4.34]
- ppk2 (KQ933_25875): (GenBank) polyphosphate kinase 2 [K22468; EC 2.7.4.34]

This pathway is Oxidative phosphorylation - Rhizobium sp. WYJ-E13.
KEGG pathway rhiw00190
Class: Metabolism > Energy metabolism

Modules complete in this genome
- Cytochrome c oxidase, cbb3-type (M00156)
- Cytochrome bd ubiquinol oxidase (M00153)
- NADH:quinone oxidoreductase, prokaryotes (M00144)
- Succinate dehydrogenase, prokaryotes (M00149)
- Cytochrome bc1 complex respiratory unit (M00151)
- Cytochrome c oxidase, prokaryotes (M00155)
- Cytochrome o ubiquinol oxidase (M00417)
- F-type ATPase, prokaryotes and chloroplasts (M00157)
